A KEGG organism pathway
Organism: Mycolicibacterium smegmatis INHR2 (Prokaryotes > Bacteria > Actinomycetota > Mycolicibacterium) (part 1 of 3)
The steps and any description are KEGG's general ones. This genome's genes are matched to them by orthology.

Reaction sequence 1:
Step 1: beta-D-Glucose 6-phosphate <=> D-Glucono-1,5-lactone 6-phosphate. beta-D-Glucose 6-phosphate + NADP+ <=> D-Glucono-1,5-lactone 6-phosphate + NADPH + H+ (R02736, EC 1.1.1.363, 1.1.1.49). Catalysed by glucose-6-phosphate 1-dehydrogenase: LI98_01575, LI98_15435. Alternatively: beta-D-Glucose 6-phosphate + NAD+ <=> D-Glucono-1,5-lactone 6-phosphate + NADH + H+ (R10907, EC 1.1.1.363). Catalysed by glucose-6-phosphate 1-dehydrogenase: LI98_01575, LI98_15435.
Step 2: D-Glucono-1,5-lactone 6-phosphate <=> 6-Phospho-D-gluconate. D-Glucono-1,5-lactone 6-phosphate + H2O <=> 6-Phospho-D-gluconate (R02035, EC 3.1.1.31). Catalysed by 6-phosphogluconolactonase: LI98_15425.
Step 3: 6-Phospho-D-gluconate <=> D-Ribulose 5-phosphate. 6-Phospho-D-gluconate + NADP+ <=> D-Ribulose 5-phosphate + CO2 + NADPH + H+ (R01528, EC 1.1.1.44). Catalysed by 6-phosphogluconate dehydrogenase: LI98_00010, LI98_18070. Alternatively: 6-Phospho-D-gluconate + NAD+ <=> D-Ribulose 5-phosphate + CO2 + NADH + H+ (R10221, EC 1.1.1.343). Catalysed by 6-phosphogluconate dehydrogenase: LI98_00010, LI98_18070.
Step 4: D-Ribulose 5-phosphate <=> D-Xylulose 5-phosphate (R01529, EC 5.1.3.1). Catalysed by ribulose-phosphate 3-epimerase: LI98_15265.
Step 5: From the product of step 3: D-Ribulose 5-phosphate <=> D-Ribose 5-phosphate. D-Ribose 5-phosphate <=> D-Ribulose 5-phosphate (R01056, EC 5.3.1.6). Catalysed by ribose 5-phosphate isomerase B: LI98_16275, LI98_23170, LI98_33545.
Step 6: D-Ribose 5-phosphate + D-Xylulose 5-phosphate <=> Sedoheptulose 7-phosphate + D-Glyceraldehyde 3-phosphate. Sedoheptulose 7-phosphate + D-Glyceraldehyde 3-phosphate <=> D-Ribose 5-phosphate + D-Xylulose 5-phosphate (R01641, EC 2.2.1.1). Catalysed by transketolase: LI98_10785, LI98_10790, LI98_15445, LI98_21970.
Step 7: Sedoheptulose 7-phosphate + D-Glyceraldehyde 3-phosphate <=> D-Erythrose 4-phosphate + D-Fructose 6-phosphate (R08575, EC 2.2.1.2). Catalysed by transaldolase: LI98_15440, LI98_21865.
Step 8: D-Erythrose 4-phosphate + D-Xylulose 5-phosphate <=> D-Fructose 6-phosphate + D-Glyceraldehyde 3-phosphate. D-Fructose 6-phosphate + D-Glyceraldehyde 3-phosphate <=> D-Erythrose 4-phosphate + D-Xylulose 5-phosphate (R01067, EC 2.2.1.1). Catalysed by transketolase: LI98_10785, LI98_10790, LI98_15445, LI98_21970.
Step 9: D-Fructose 6-phosphate <=> alpha-D-Glucose 6-phosphate. alpha-D-Glucose 6-phosphate <=> D-Fructose 6-phosphate (R13199, EC 5.3.1.9). Catalysed by glucose-6-phosphate isomerase: LI98_27395.
Step 10: alpha-D-Glucose 6-phosphate <=> beta-D-Glucose 6-phosphate (R02739, EC 5.3.1.9). Catalysed by glucose-6-phosphate isomerase: LI98_27395.

Reaction sequence 2 (genes listed for only part of it):
Step 1: trans-Cinnamate <=> cis-3-(3-Carboxyethenyl)-3,5-cyclohexadiene-1,2-diol. trans-Cinnamate + Oxygen + NADH + H+ <=> cis-3-(3-Carboxyethenyl)-3,5-cyclohexadiene-1,2-diol + NAD+ (R06783, EC 1.14.12.19). Catalysed by 3-phenylpropionate/trans-cinnamate dioxygenase ferredoxin reductase component: LI98_07295, LI98_17895; 3-phenylpropionate/trans-cinnamate dioxygenase ferredoxin component: LI98_07305.
Step 2: cis-3-(3-Carboxyethenyl)-3,5-cyclohexadiene-1,2-diol <=> trans-2,3-Dihydroxycinnamate. Reaction R06785. No gene is listed for this step.
Step 3: From the substrate of step 1: trans-Cinnamate => trans-3-Hydroxycinnamate. Reaction R06781. No gene is listed for this step.
Step 4: trans-3-Hydroxycinnamate <=> trans-2,3-Dihydroxycinnamate. trans-3-Hydroxycinnamate + Oxygen + NADH + H+ <=> trans-2,3-Dihydroxycinnamate + H2O + NAD+ (R06787, EC 1.14.13.127). Catalysed by 3-(3-hydroxy-phenyl)propionate hydroxylase: LI98_24075.
Step 5: trans-2,3-Dihydroxycinnamate <=> 2-Hydroxy-6-ketononatrienedioate. trans-2,3-Dihydroxycinnamate + Oxygen <=> 2-Hydroxy-6-ketononatrienedioate (R06788, EC 1.13.11.16). Catalysed by 2,3-dihydroxyphenylpropionate 1,2-dioxygenase: mhpB (LI98_24070).
Step 6: 2-Hydroxy-6-ketononatrienedioate <=> 2-Hydroxy-2,4-pentadienoate. 2-Hydroxy-6-ketononatrienedioate + H2O <=> 2-Hydroxy-2,4-pentadienoate + Fumarate (R06789, EC 3.7.1.14). Catalysed by 2-hydroxy-6-oxonona-2,4-dienedioate hydrolase: LI98_24080.
Step 7: 2-Hydroxy-2,4-pentadienoate <=> 4-Hydroxy-2-oxopentanoate. 2-Hydroxy-2,4-pentadienoate + H2O <=> 4-Hydroxy-2-oxopentanoate (R02601, EC 4.2.1.80). Catalysed by 2-keto-4-pentenoate hydratase: LI98_29380.
Step 8: 4-Hydroxy-2-oxopentanoate <=> Acetaldehyde. Acetaldehyde + Pyruvate <=> 4-Hydroxy-2-oxopentanoate (R00750, EC 4.1.3.39). Catalysed by 4-hydroxy 2-oxovalerate aldolase: LI98_20590, LI98_29370.
Step 9: Acetaldehyde <=> Acetyl-CoA. Acetaldehyde + CoA + NAD+ <=> Acetyl-CoA + NADH + H+ (R00228, EC 1.2.1.10). Catalysed by acetaldehyde dehydrogenase / alcohol dehydrogenase: LI98_01385; acetaldehyde dehydrogenase: LI98_20585, LI98_29375.

Reaction sequence 3:
Step 1: L-Aspartate <=> 4-Phospho-L-aspartate. ATP + L-Aspartate <=> ADP + 4-Phospho-L-aspartate (R00480, EC 2.7.2.4). Catalysed by aspartate kinase: LI98_30950.
Step 2: 4-Phospho-L-aspartate <=> L-Aspartate 4-semialdehyde. L-Aspartate 4-semialdehyde + Orthophosphate + NADP+ <=> 4-Phospho-L-aspartate + NADPH + H+ (R02291, EC 1.2.1.11). Catalysed by aspartate-semialdehyde dehydrogenase: LI98_30945.
Step 3: L-Aspartate 4-semialdehyde <=> L-2,4-Diaminobutanoate. L-Glutamate + L-Aspartate 4-semialdehyde <=> 2-Oxoglutarate + L-2,4-Diaminobutanoate (R06977, EC 2.6.1.76). Catalysed by diaminobutyrate-2-oxoglutarate transaminase: LI98_19385.
Step 4: L-2,4-Diaminobutanoate <=> N(gamma)-Acetyldiaminobutyrate. L-2,4-Diaminobutanoate + Acetyl-CoA <=> N(gamma)-Acetyldiaminobutyrate + CoA (R06978, EC 2.3.1.178). Catalysed by L-2,4-diaminobutyric acid acetyltransferase: LI98_19390.
Step 5: N(gamma)-Acetyldiaminobutyrate <=> Ectoine. N(gamma)-Acetyldiaminobutyrate <=> H2O + Ectoine (R06979, EC 4.2.1.108). Catalysed by L-ectoine synthase: ectC (LI98_19380).

Reaction sequence 4:
Step 1: Sulfate <=> Adenylyl sulfate. ATP + Sulfate <=> Diphosphate + Adenylyl sulfate (R00529, EC 2.7.7.4). Catalysed by bifunctional enzyme CysN/CysC: LI98_24630; sulfate adenylyltransferase subunit 2: LI98_24635.
Step 2: Adenylyl sulfate <=> 3'-Phosphoadenylyl sulfate. ATP + Adenylyl sulfate <=> ADP + 3'-Phosphoadenylyl sulfate (R00509, EC 2.7.1.25). Catalysed by bifunctional enzyme CysN/CysC: LI98_24630.
Step 3: 3'-Phosphoadenylyl sulfate <=> Sulfite. Thioredoxin + 3'-Phosphoadenylyl sulfate <=> Thioredoxin disulfide + Sulfite + Adenosine 3',5'-bisphosphate (R02021, EC 1.8.4.8). Catalysed by phosphoadenosine phosphosulfate reductase: LI98_22410.
Step 4: Sulfite <=> Hydrogen sulfide. Hydrogen sulfide + 3 NADP+ + 3 H2O <=> Sulfite + 3 NADPH + 3 H+ (R00858, EC 1.8.1.2). Catalysed by sulfite reductase (NADPH) flavoprotein alpha-component: LI98_20865. Alternatively: Hydrogen sulfide + 6 Oxidized ferredoxin + 3 H2O <=> Sulfite + 6 Reduced ferredoxin + 6 H+ (R00859, EC 1.8.7.1). Catalysed by sulfite reductase (ferredoxin): LI98_22405.

Reaction sequence 5 (genes listed for only part of it):
Step 1: Oxaloacetate + Propanoyl-CoA <=> 2-Methylcitrate. Reaction R00931. No gene is listed for this step.
Step 2: 2-Methylcitrate <=> 2-Methyl-trans-aconitate. Reaction R11263. No gene is listed for this step.
Step 3: 2-Methyl-trans-aconitate <=> (Z)-But-2-ene-1,2,3-tricarboxylate. Reaction R11264. No gene is listed for this step.
* Alternative to steps 2-3: 2-Methylcitrate <=> (Z)-But-2-ene-1,2,3-tricarboxylate. 2-Methylcitrate <=> (Z)-But-2-ene-1,2,3-tricarboxylate + H2O (R04424, EC 4.2.1.79). Catalysed by 2-methylcitrate dehydratase: LI98_32850.
Step 4: (Z)-But-2-ene-1,2,3-tricarboxylate <=> (2S,3R)-3-Hydroxybutane-1,2,3-tricarboxylate. (2S,3R)-3-Hydroxybutane-1,2,3-tricarboxylate <=> (Z)-But-2-ene-1,2,3-tricarboxylate + H2O (R04425, EC 4.2.1.99). Catalysed by aconitate hydratase A / 2-methylisocitrate dehydratase: acnA (LI98_15640).
Step 5: (2S,3R)-3-Hydroxybutane-1,2,3-tricarboxylate <=> Succinate. (2S,3R)-3-Hydroxybutane-1,2,3-tricarboxylate <=> Pyruvate + Succinate (R00409, EC 4.1.3.30). Catalysed by isocitrate/methylisocitrate lyase: LI98_04525, LI98_18425; methylisocitrate lyase: LI98_32855.
Step 6: Succinate <=> Fumarate. Quinone + Succinate <=> Hydroquinone + Fumarate (R02164, EC 1.3.5.1). Catalysed by succinate dehydrogenase flavoprotein subunit: sdhA (LI98_02080), LI98_08345, LI98_08455; succinate dehydrogenase iron-sulfur subunit: LI98_02075, LI98_08340; succinate dehydrogenase cytochrome b subunit: LI98_08355; succinate dehydrogenase membrane anchor subunit: LI98_08350.
Step 7: Fumarate <=> (S)-Malate. (S)-Malate <=> Fumarate + H2O (R01082, EC 4.2.1.2). Catalysed by fumarate hydratase, class I: LI98_14865; fumarate hydratase, class II: aspA (LI98_25925).
Step 8: (S)-Malate <=> Oxaloacetate. (S)-Malate + Quinone <=> Oxaloacetate + Hydroquinone (R00361, EC 1.1.5.4). Catalysed by malate dehydrogenase (quinone): LI98_13010.

Reaction sequence 6:
Step 1: beta-D-Glucose 6-phosphate <=> D-Glucono-1,5-lactone 6-phosphate. Reaction R02736 (LI98_01575, LI98_15435), as in step 1 of reaction sequence 1.
Step 2: D-Glucono-1,5-lactone 6-phosphate <=> 6-Phospho-D-gluconate. Reaction R02035 (LI98_15425), as in step 2 of reaction sequence 1.
Step 3: 6-Phospho-D-gluconate <=> 2-Dehydro-3-deoxy-6-phospho-D-gluconate. 6-Phospho-D-gluconate <=> 2-Dehydro-3-deoxy-6-phospho-D-gluconate + H2O (R02036, EC 4.2.1.12). Catalysed by phosphogluconate dehydratase: LI98_01570.
Step 4: 2-Dehydro-3-deoxy-6-phospho-D-gluconate <=> D-Glyceraldehyde 3-phosphate + Pyruvate (R05605, EC 4.1.2.14). Catalysed by 2-dehydro-3-deoxyphosphogluconate aldolase / (4S)-4-hydroxy-2-oxoglutarate aldolase: LI98_01565, LI98_18830.

Reaction sequence 7:
Step 1: Nitrate <=> Nitrite. Nitrite + Acceptor + H2O <=> Nitrate + Reduced acceptor (R00798, EC 1.7.99.-). Catalysed by nitrate reductase / nitrite oxidoreductase, alpha subunit: LI98_25435; nitrate reductase / nitrite oxidoreductase, beta subunit: narY (LI98_25430); nitrate reductase gamma subunit: LI98_25420. Alternatively: Nitrate + Hydroquinone <=> Nitrite + Quinone + H2O (R09497, EC 1.7.5.1). Catalysed by nitrate reductase / nitrite oxidoreductase, alpha subunit: LI98_25435; nitrate reductase / nitrite oxidoreductase, beta subunit: narY; nitrate reductase gamma subunit: LI98_25420.
Step 2: Nitrite <=> Ammonia. Ammonia + 3 NAD+ + 2 H2O <=> Nitrite + 3 NADH + 3 H+ (R00787, EC 1.7.1.15). Catalysed by nitrite reductase (NADH) large subunit: LI98_02120; nitrite reductase (NADH) small subunit: LI98_02125.

Reaction sequence 8:
Step 1: Acetyl-CoA <=> Acetyl phosphate. Acetyl-CoA + Orthophosphate <=> CoA + Acetyl phosphate (R00230, EC 2.3.1.8). Catalysed by phosphate acetyltransferase: LI98_03890.
Step 2: Acetyl phosphate <=> Acetate. ATP + Acetate <=> ADP + Acetyl phosphate (R00315, EC 2.7.2.1). Catalysed by acetate kinase: LI98_03895.

Reaction sequence 9 (genes listed for only part of it):
Step 1: CO2 + D-Ribulose 1,5-bisphosphate <=> 3-Phospho-D-glycerate. Reaction R00024. No gene is listed for this step.
Step 2: 3-Phospho-D-glycerate <=> 3-Phospho-D-glyceroyl phosphate. ATP + 3-Phospho-D-glycerate <=> ADP + 3-Phospho-D-glyceroyl phosphate (R01512, EC 2.7.2.3). Catalysed by phosphoglycerate kinase: pgk (LI98_15360).
Step 3: 3-Phospho-D-glyceroyl phosphate <=> D-Glyceraldehyde 3-phosphate. D-Glyceraldehyde 3-phosphate + Orthophosphate + NAD+ <=> 3-Phospho-D-glyceroyl phosphate + NADH + H+ (R01061, EC 1.2.1.12). Catalysed by glyceraldehyde 3-phosphate dehydrogenase (phosphorylating): LI98_15355.
Step 4: D-Glyceraldehyde 3-phosphate <=> Glycerone phosphate (R01015, EC 5.3.1.1). Catalysed by triosephosphate isomerase (TIM): LI98_15365.
Step 5: D-Glyceraldehyde 3-phosphate + Glycerone phosphate <=> D-Fructose 1,6-bisphosphate. D-Fructose 1,6-bisphosphate <=> Glycerone phosphate + D-Glyceraldehyde 3-phosphate (R01068, EC 4.1.2.13). Catalysed by fructose-bisphosphate aldolase, class I: LI98_17460; fructose-bisphosphate aldolase, class II: LI98_03735, LI98_06855.
Step 6: D-Fructose 1,6-bisphosphate <=> D-Fructose 6-phosphate. D-Fructose 1,6-bisphosphate + H2O <=> D-Fructose 6-phosphate + Orthophosphate (R00762, EC 3.1.3.11). Catalysed by fructose-1,6-bisphosphatase II: LI98_25920.
Step 7: D-Fructose 6-phosphate + D-Glyceraldehyde 3-phosphate <=> D-Erythrose 4-phosphate + D-Xylulose 5-phosphate. Reaction R01067 (LI98_10785, LI98_10790, LI98_15445, LI98_21970), as in step 8 of reaction sequence 1.
Step 8: D-Erythrose 4-phosphate + Glycerone phosphate <=> Sedoheptulose 1,7-bisphosphate. Sedoheptulose 1,7-bisphosphate <=> Glycerone phosphate + D-Erythrose 4-phosphate (R01829, EC 4.1.2.13). Catalysed by fructose-bisphosphate aldolase, class I: LI98_17460; fructose-bisphosphate aldolase, class II: LI98_03735, LI98_06855.
Step 9: From the product of step 7: D-Erythrose 4-phosphate + D-Fructose 6-phosphate <=> Sedoheptulose 7-phosphate + D-Glyceraldehyde 3-phosphate. Reaction R08575 (LI98_15440, LI98_21865), as in step 7 of reaction sequence 1.
Step 10: From the product of step 8: Sedoheptulose 1,7-bisphosphate <=> Sedoheptulose 7-phosphate. Reaction R01845. No gene is listed for this step.
Step 11: Sedoheptulose 7-phosphate + D-Glyceraldehyde 3-phosphate <=> D-Ribose 5-phosphate + D-Xylulose 5-phosphate. Reaction R01641 (LI98_10785, LI98_10790, LI98_15445, LI98_21970), as in step 6 of reaction sequence 1.
Step 12: D-Ribose 5-phosphate <=> D-Ribulose 5-phosphate. Reaction R01056 (LI98_16275, LI98_23170, LI98_33545), as in step 5 of reaction sequence 1.
Step 13: From the product of step 11: D-Xylulose 5-phosphate <=> D-Ribulose 5-phosphate. Reaction R01529 (LI98_15265), as in step 4 of reaction sequence 1.
Step 14: D-Ribulose 5-phosphate <=> D-Ribulose 1,5-bisphosphate. Reaction R01523. No gene is listed for this step.

Reaction sequence 10 (genes listed for only part of it):
Step 1: Acetyl-CoA <=> Pyruvate. 2 Reduced ferredoxin + Acetyl-CoA + CO2 + 2 H+ <=> 2 Oxidized ferredoxin + Pyruvate + CoA (R01196, EC 1.2.7.11). Catalysed by 2-oxoglutarate/2-oxoacid ferredoxin oxidoreductase subunit alpha: LI98_22990; 2-oxoglutarate/2-oxoacid ferredoxin oxidoreductase subunit beta: LI98_22985.
Step 2: Pyruvate <=> Phosphoenolpyruvate. Reaction R00199 or R00206. No gene is listed for this step.
Step 3: Phosphoenolpyruvate <=> Oxaloacetate. Orthophosphate + Oxaloacetate <=> H2O + Phosphoenolpyruvate + CO2 (R00345, EC 4.1.1.31). Catalysed by phosphoenolpyruvate carboxylase: LI98_15415.
* Alternative to steps 2-3: Pyruvate <=> Oxaloacetate. ATP + Pyruvate + HCO3- <=> ADP + Orthophosphate + Oxaloacetate (R00344, EC 6.4.1.1). Catalysed by pyruvate carboxylase: LI98_12000, LI98_32865.
Step 4: Oxaloacetate <=> (S)-Malate. Reaction R00342. No gene is listed for this step.
Step 5: (S)-Malate <=> Fumarate. Reaction R01082 (LI98_14865, aspA), as in step 7 of reaction sequence 5.
Step 6: Fumarate <=> Succinate. Reaction R02164 (sdhA, LI98_08345, LI98_08455, LI98_02075, LI98_08340, LI98_08355, LI98_08350), as in step 6 of reaction sequence 5.
Step 7: Succinate <=> Succinyl-CoA. ATP + Succinate + CoA <=> ADP + Orthophosphate + Succinyl-CoA (R00405, EC 6.2.1.5). Catalysed by succinyl-CoA synthetase alpha subunit: LI98_27320; succinyl-CoA synthetase beta subunit: LI98_27325.
Step 8: Succinyl-CoA <=> 2-Oxoglutarate. 2 Reduced ferredoxin + Succinyl-CoA + CO2 + 2 H+ <=> 2 Oxidized ferredoxin + 2-Oxoglutarate + CoA (R01197, EC 1.2.7.11, 1.2.7.3). Catalysed by 2-oxoglutarate/2-oxoacid ferredoxin oxidoreductase subunit alpha: LI98_22990; 2-oxoglutarate/2-oxoacid ferredoxin oxidoreductase subunit beta: LI98_22985.
Step 9: 2-Oxoglutarate <=> Isocitrate. Isocitrate + NADP+ <=> 2-Oxoglutarate + CO2 + NADPH + H+ (R00267, EC 1.1.1.42). Catalysed by isocitrate dehydrogenase: LI98_08265.
Step 10: Isocitrate <=> cis-Aconitate. Isocitrate <=> cis-Aconitate + H2O (R01900, EC 4.2.1.3). Catalysed by aconitate hydratase: LI98_05535, acnA.
Step 11: cis-Aconitate <=> Citrate. Citrate <=> cis-Aconitate + H2O (R01325, EC 4.2.1.3). Catalysed by aconitate hydratase: LI98_05535, acnA.
Step 12: Citrate <=> (3S)-Citryl-CoA. Reaction R01322. No gene is listed for this step.
Step 13: (3S)-Citryl-CoA <=> Oxaloacetate + Acetyl-CoA. Reaction R00354. No gene is listed for this step.

Reaction sequence 11:
Step 1: 5-Amino-6-(1-D-ribitylamino)uracil <=> 5-Amino-5-(4-hydroxybenzyl)-6-(D-ribitylimino)-5,6-dihydrouracil. 5-Amino-6-(1-D-ribitylamino)uracil + L-Tyrosine + S-Adenosyl-L-methionine <=> 5-Amino-5-(4-hydroxybenzyl)-6-(D-ribitylimino)-5,6-dihydrouracil + Iminoglycine + L-Methionine + 5'-Deoxyadenosine (R12161, EC 2.5.1.147). Catalysed by FO synthase: fbiC (LI98_25360).
Step 2: 5-Amino-5-(4-hydroxybenzyl)-6-(D-ribitylimino)-5,6-dihydrouracil <=> 7,8-Didemethyl-8-hydroxy-5-deazariboflavin. 5-Amino-5-(4-hydroxybenzyl)-6-(D-ribitylimino)-5,6-dihydrouracil + S-Adenosyl-L-methionine <=> 7,8-Didemethyl-8-hydroxy-5-deazariboflavin + Ammonia + L-Methionine + 5'-Deoxyadenosine (R12162, EC 4.3.1.32). Catalysed by FO synthase: fbiC.
Step 3: New starting compound: (2S)-2-Phospholactate <=> (2S)-Lactyl-2-diphospho-5'-guanosine. (2S)-2-Phospholactate + GTP <=> (2S)-Lactyl-2-diphospho-5'-guanosine + Diphosphate (R09397, EC 2.7.7.68). Catalysed by 2-phospho-L-lactate/phosphoenolpyruvate guanylyltransferase: LI98_11900.
Step 4: (2S)-Lactyl-2-diphospho-5'-guanosine + 7,8-Didemethyl-8-hydroxy-5-deazariboflavin <=> Coenzyme F420-0. 7,8-Didemethyl-8-hydroxy-5-deazariboflavin + (2S)-Lactyl-2-diphospho-5'-guanosine <=> Coenzyme F420-0 + GMP (R09398, EC 2.7.8.28). Catalysed by LPPG:FO 2-phospho-L-lactate transferase: LI98_09125.
Step 5: Coenzyme F420-0 <=> Coenzyme F420-1. Coenzyme F420-0 + GTP + L-Glutamate <=> Coenzyme F420-1 + GDP + Orthophosphate (R09399, EC 6.3.2.31). Catalysed by dehydro coenzyme F420 reductase / coenzyme F420-0:L-glutamate ligase / coenzyme F420-1:gamma-L-glutamate ligase: LI98_09120.
Step 6: Coenzyme F420-1 <=> Coenzyme F420. Coenzyme F420-1 + GTP + L-Glutamate <=> Coenzyme F420 + GDP + Orthophosphate (R09400, EC 6.3.2.34). Catalysed by dehydro coenzyme F420 reductase / coenzyme F420-0:L-glutamate ligase / coenzyme F420-1:gamma-L-glutamate ligase: LI98_09120.

Reaction sequence 12 (genes listed for only part of it):
Step 1: p-Xylene <=> 4-Methylbenzyl alcohol. Reaction R05288. No gene is listed for this step.
Step 2: 4-Methylbenzyl alcohol <=> p-Tolualdehyde. 4-Methylbenzyl alcohol + NAD+ <=> p-Tolualdehyde + NADH + H+ (R05282, EC 1.1.1.90). Catalysed by aryl-alcohol dehydrogenase: LI98_10140, LI98_20060.
Step 3: p-Tolualdehyde <=> Toluate. p-Tolualdehyde + NADP+ + H2O <=> Toluate + NADPH + H+ (R05289, EC 1.2.1.28). Catalysed by benzaldehyde dehydrogenase (NAD): LI98_20660.
Step 4: New starting compound: o-Xylene <=> 2-Methylbenzyl alcohol. Reaction R05442. No gene is listed for this step.
Step 5: 2-Methylbenzyl alcohol <=> 2-Methylbenzaldehyde. 2-Methylbenzyl alcohol + NAD+ <=> 2-Methylbenzaldehyde + NADH + H+ (R05348, EC 1.1.1.90). Catalysed by aryl-alcohol dehydrogenase: LI98_10140, LI98_20060.
Step 6: 2-Methylbenzaldehyde <=> o-Toluate. 2-Methylbenzaldehyde + NADP+ + H2O <=> o-Toluate + NADPH + H+ (R05663, EC 1.2.1.28). Catalysed by benzaldehyde dehydrogenase (NAD): LI98_20660.
Step 7: New starting compound: m-Xylene <=> 3-Methylbenzyl alcohol. Reaction R05443. No gene is listed for this step.
Step 8: 3-Methylbenzyl alcohol <=> 3-Methylbenzaldehyde. 3-Methylbenzyl alcohol + NAD+ <=> 3-Methylbenzaldehyde + NADH + H+ (R05347, EC 1.1.1.90). Catalysed by aryl-alcohol dehydrogenase: LI98_10140, LI98_20060.
Step 9: 3-Methylbenzaldehyde <=> m-Methylbenzoate. 3-Methylbenzaldehyde + NADP+ + H2O <=> m-Methylbenzoate + NADPH + H+ (R05664, EC 1.2.1.28). Catalysed by benzaldehyde dehydrogenase (NAD): LI98_20660.

Reaction sequence 13 (genes listed for only part of it):
Step 1: Benzoate <=> (1R,6S)-1,6-Dihydroxycyclohexa-2,4-diene-1-carboxylate. Benzoate + NADH + H+ + Oxygen <=> (1R,6S)-1,6-Dihydroxycyclohexa-2,4-diene-1-carboxylate + NAD+ (R05621, EC 1.14.12.10). Catalysed by benzoate/toluate 1,2-dioxygenase subunit alpha: LI98_09525; benzoate/toluate 1,2-dioxygenase subunit beta: LI98_09520; benzoate/toluate 1,2-dioxygenase reductase component: LI98_09515.
Step 2: (1R,6S)-1,6-Dihydroxycyclohexa-2,4-diene-1-carboxylate <=> Catechol. Reaction R00813. No gene is listed for this step.
Step 3: New starting compound: Toluate <=> cis-1,2-Dihydroxy-4-methylcyclohexa-3,5-diene-1-carboxylate. Toluate + Oxygen + NADH + H+ <=> cis-1,2-Dihydroxy-4-methylcyclohexa-3,5-diene-1-carboxylate + NAD+ (R05290, EC 1.14.12.-). Catalysed by benzoate/toluate 1,2-dioxygenase subunit alpha: LI98_09525; benzoate/toluate 1,2-dioxygenase subunit beta: LI98_09520; benzoate/toluate 1,2-dioxygenase reductase component: LI98_09515.
Step 4: cis-1,2-Dihydroxy-4-methylcyclohexa-3,5-diene-1-carboxylate <=> 4-Methylcatechol. Reaction R05292. No gene is listed for this step.
Step 5: New starting compound: o-Toluate <=> 1,2-Dihydroxy-6-methylcyclohexa-3,5-dienecarboxylate. o-Toluate + Oxygen + NADH + H+ <=> 1,2-Dihydroxy-6-methylcyclohexa-3,5-dienecarboxylate + NAD+ (R05428, EC 1.14.12.-). Catalysed by benzoate/toluate 1,2-dioxygenase subunit alpha: LI98_09525; benzoate/toluate 1,2-dioxygenase subunit beta: LI98_09520; benzoate/toluate 1,2-dioxygenase reductase component: LI98_09515.
Step 6: 1,2-Dihydroxy-6-methylcyclohexa-3,5-dienecarboxylate <=> 2,3-Dihydroxytoluene. Reaction R05314. No gene is listed for this step.
Step 7: New starting compound: m-Methylbenzoate <=> 1,6-Dihydroxy-5-methylcyclohexa-2,4-dienecarboxylate. m-Methylbenzoate + NADH + Oxygen + H+ <=> 1,6-Dihydroxy-5-methylcyclohexa-2,4-dienecarboxylate + NAD+ (R05665, EC 1.14.12.-). Catalysed by benzoate/toluate 1,2-dioxygenase subunit alpha: LI98_09525; benzoate/toluate 1,2-dioxygenase subunit beta: LI98_09520; benzoate/toluate 1,2-dioxygenase reductase component: LI98_09515.
Step 8: 1,6-Dihydroxy-5-methylcyclohexa-2,4-dienecarboxylate <=> 2,3-Dihydroxytoluene. Reaction R05309. No gene is listed for this step.

Reaction sequence 14 (genes listed for only part of it):
Step 1: Catechol <=> cis,cis-Muconate. Catechol + Oxygen <=> cis,cis-Muconate (R00817, EC 1.13.11.1). Catalysed by catechol 1,2-dioxygenase: LI98_09540.
Step 2: cis,cis-Muconate <=> (S)-5-Oxo-2,5-dihydrofuran-2-acetate. Reaction R06989. No gene is listed for this step.
Step 3: (S)-5-Oxo-2,5-dihydrofuran-2-acetate <=> 2-Oxo-2,3-dihydrofuran-5-acetate (R06990, EC 5.3.3.4). Catalysed by muconolactone D-isomerase: LI98_09545, LI98_20090.
Step 4: 2-Oxo-2,3-dihydrofuran-5-acetate <=> 3-Oxoadipate. 2-Oxo-2,3-dihydrofuran-5-acetate + H2O <=> 3-Oxoadipate (R02991, EC 3.1.1.24). Catalysed by 3-oxoadipate enol-lactonase: LI98_09470.

Reaction sequence 15 (genes listed for only part of it):
Step 1: Toluene <=> Benzyl alcohol. Reaction R02550. No gene is listed for this step.
Step 2: Benzyl alcohol <=> Benzaldehyde. Benzyl alcohol + NAD+ <=> Benzaldehyde + NADH + H+ (R01763, EC 1.1.1.90). Catalysed by aryl-alcohol dehydrogenase: LI98_10140, LI98_20060.
Step 3: Benzaldehyde <=> Benzoate. Benzaldehyde + NAD+ + H2O <=> Benzoate + NADH + H+ (R01419, EC 1.2.1.28). Catalysed by benzaldehyde dehydrogenase (NAD): LI98_20660.

Further reactions:
* Acetyl-CoA <=> Malonyl-CoA. ATP + Acetyl-CoA + HCO3- <=> ADP + Orthophosphate + Malonyl-CoA (R00742, EC 6.4.1.2). Catalysed by acetyl-CoA carboxylase biotin carboxyl carrier protein: LI98_09570; acetyl-CoA/propionyl-CoA/long-chain acyl-CoA carboxylase, biotin carboxylase, biotin carboxyl carrier protein: LI98_09010; acetyl-CoA/propionyl-CoA carboxylase carboxyl transferase subunit: LI98_21465.
* 3-Hydroxypropionyl-CoA <=> Propenoyl-CoA. 3-Hydroxypropionyl-CoA <=> Propenoyl-CoA + H2O (R03045, EC 4.2.1.17). Catalysed by enoyl-CoA hydratase: LI98_05205, LI98_11580, LI98_15620, LI98_23295, LI98_26105; 3-hydroxyacyl-CoA dehydrogenase / enoyl-CoA hydratase / 3-hydroxybutyryl-CoA epimerase: LI98_28295.
* Propenoyl-CoA <=> Propanoyl-CoA. Propanoyl-CoA + NADP+ <=> Propenoyl-CoA + NADPH + H+ (R00919, EC 1.3.1.-). Catalysed by acrylyl-CoA reductase (NADPH): LI98_10365.
* Propanoyl-CoA <=> (S)-Methylmalonyl-CoA. ATP + Propanoyl-CoA + HCO3- <=> ADP + Orthophosphate + (S)-Methylmalonyl-CoA (R01859, EC 6.4.1.3). Catalysed by acetyl-CoA/propionyl-CoA/long-chain acyl-CoA carboxylase, biotin carboxylase, biotin carboxyl carrier protein: LI98_09010; acetyl-CoA/propionyl-CoA carboxylase carboxyl transferase subunit: LI98_21465; propionyl-CoA/long-chain acyl-CoA carboxylase carboxyl transferase subunit: LI98_09040; acyl-CoA carboxylase epsilon subunit: LI98_09035.
* (S)-Methylmalonyl-CoA <=> (R)-Methylmalonyl-CoA. (R)-Methylmalonyl-CoA <=> (S)-Methylmalonyl-CoA (R02765, EC 5.1.99.1). Catalysed by methylmalonyl-CoA/ethylmalonyl-CoA epimerase: LI98_24345.
* (R)-Methylmalonyl-CoA <=> Succinyl-CoA (R00833, EC 5.4.99.2). Catalysed by methylmalonyl-CoA mutase: LI98_15715, LI98_15720; methylmalonyl-CoA mutase, N-terminal domain: LI98_24150; methylmalonyl-CoA mutase, C-terminal domain: LI98_24145.
* 2-Methylfumaryl-CoA <=> 3-Methylfumaryl-CoA (R09283, EC 5.4.1.3). Catalysed by 2-methylfumaryl-CoA isomerase: LI98_12290.
* 3-Methylfumaryl-CoA <=> (3S)-Citramalyl-CoA. 3-Methylfumaryl-CoA + H2O <=> (3S)-Citramalyl-CoA (R09282, EC 4.2.1.153). Catalysed by 3-methylfumaryl-CoA hydratase: LI98_09945.
* Crotonoyl-CoA <=> (S)-3-Hydroxybutanoyl-CoA. (S)-3-Hydroxybutanoyl-CoA <=> Crotonoyl-CoA + H2O (R03026, EC 4.2.1.17). Catalysed by enoyl-CoA hydratase: LI98_05205, LI98_11580, LI98_15620, LI98_23295, LI98_26105; 3-hydroxyacyl-CoA dehydrogenase / enoyl-CoA hydratase / 3-hydroxybutyryl-CoA epimerase: LI98_28295.
* (S)-3-Hydroxybutanoyl-CoA <=> Acetoacetyl-CoA. (S)-3-Hydroxybutanoyl-CoA + NAD+ <=> Acetoacetyl-CoA + NADH + H+ (R01975, EC 1.1.1.35). Catalysed by 3-hydroxyacyl-CoA dehydrogenase / enoyl-CoA hydratase / 3-hydroxybutyryl-CoA epimerase: LI98_28295.
* Acetoacetyl-CoA <=> Acetyl-CoA. 2 Acetyl-CoA <=> CoA + Acetoacetyl-CoA (R00238, EC 2.3.1.16, 2.3.1.9). Catalysed by acetyl-CoA C-acetyltransferase: LI98_01865, LI98_09465, LI98_10995, LI98_11075, LI98_11135, LI98_17955, LI98_24340, LI98_26085, LI98_27305, LI98_27740, LI98_28300, LI98_29300, LI98_29655, LI98_29715; acetyl-CoA acyltransferase: LI98_15000, LI98_23915, LI98_25725.
* (R)-3-Hydroxybutanoyl-CoA <=> Crotonoyl-CoA. (R)-3-Hydroxybutanoyl-CoA <=> Crotonoyl-CoA + H2O (R03027, EC 4.2.1.55). Catalysed by 3-hydroxybutyryl-CoA dehydratase: LI98_20700.
* (2S)-Ethylmalonyl-CoA <=> (2R)-Ethylmalonyl-CoA (R09979, EC 5.1.99.1). Catalysed by methylmalonyl-CoA/ethylmalonyl-CoA epimerase: LI98_24345.
* Oxaloacetate + Acetyl-CoA <=> Citrate. Citrate + CoA <=> Acetyl-CoA + H2O + Oxaloacetate (R00351, EC 2.3.3.1). Catalysed by citrate synthase: LI98_20040, LI98_28055, LI98_28075, LI98_32860.
* Isocitrate <=> Oxalosuccinate. Isocitrate + NADP+ <=> Oxalosuccinate + NADPH + H+ (R01899, EC 1.1.1.42). Catalysed by isocitrate dehydrogenase: LI98_08265.
* Oxalosuccinate <=> 2-Oxoglutarate. Oxalosuccinate <=> 2-Oxoglutarate + CO2 (R00268, EC 1.1.1.42). Catalysed by isocitrate dehydrogenase: LI98_08265.
* 2-Oxoglutarate <=> L-Glutamate. L-Glutamate + NADP+ + H2O <=> 2-Oxoglutarate + Ammonia + NADPH + H+ (R00248, EC 1.4.1.13, 1.4.1.4). Catalysed by glutamate dehydrogenase (NADP+): LI98_26905; glutamate synthase (NADPH) large chain: LI98_16045, LI98_31940; glutamate synthase (NADPH) small chain: gltD (LI98_16050), gltD (LI98_31935).
* 5-Aminopentanoate <=> 5-Oxopentanoate. 5-Aminopentanoate + 2-Oxoglutarate <=> 5-Oxopentanoate + L-Glutamate (R02274, EC 2.6.1.48). Catalysed by 4-aminobutyrate aminotransferase / (S)-3-amino-2-methylpropionate transaminase / 5-aminovalerate transaminase: LI98_02885, LI98_14735, LI98_33050.
* 5-Oxopentanoate <=> Glutarate. 5-Oxopentanoate + NAD+ + H2O <=> Glutarate + NADH + H+ (R02401, EC 1.2.1.20). Catalysed by succinate-semialdehyde dehydrogenase / glutarate-semialdehyde dehydrogenase: LI98_02890, LI98_12390, LI98_14975, LI98_16425, LI98_27390, LI98_29245, LI98_31910, LI98_33130.
* (S)-2-Hydroxyglutarate <=> 2-Oxoglutarate. (S)-2-Hydroxyglutarate + Quinone <=> 2-Oxoglutarate + Hydroquinone (R12217, EC 1.1.5.13). Catalysed by (S)-2-hydroxyglutarate dehydrogenase: LI98_06875.
* Glutaryl-CoA <=> Crotonoyl-CoA. Glutaryl-CoA + Electron-transferring flavoprotein <=> Crotonoyl-CoA + Reduced electron-transferring flavoprotein + CO2 (R02488, EC 1.3.8.6). Catalysed by glutaryl-CoA dehydrogenase: LI98_12280, LI98_26055, LI98_33055.
* L-2-Aminoadipate 6-semialdehyde <=> L-2-Aminoadipate (R13037). Catalysed by L-aminoadipate-semialdehyde dehydrogenase: LI98_08790.
* Glycine <=> L-Serine. 5,10-Methylenetetrahydrofolate + Glycine + H2O <=> Tetrahydrofolate + L-Serine (R00945, EC 2.1.2.1). Catalysed by glycine hydroxymethyltransferase: LI98_25970.
* Hydroxypyruvate <=> D-Glycerate. D-Glycerate + NAD+ <=> Hydroxypyruvate + NADH + H+ (R01388, EC 1.1.1.26). Catalysed by glyoxylate reductase: LI98_31150.
* D-Glycerate <=> 2-Phospho-D-glycerate. D-Glycerate + ATP <=> 2-Phospho-D-glycerate + ADP (R08572, EC 2.7.1.165). Catalysed by glycerate 2-kinase: LI98_12590.
* 2-Phospho-D-glycerate <=> Phosphoenolpyruvate. 2-Phospho-D-glycerate <=> Phosphoenolpyruvate + H2O (R00658, EC 4.2.1.11). Catalysed by enolase 1/2/3: LI98_26770.
* 2-(1,2-Epoxy-1,2-dihydrophenyl)acetyl-CoA <=> 2-Oxepin-2(3H)-ylideneacetyl-CoA (R09837, EC 5.3.3.18). Catalysed by 2-(1,2-epoxy-1,2-dihydrophenyl)acetyl-CoA isomerase: LI98_11060, LI98_21320, LI98_33480.
* 3-Oxo-5,6-dehydrosuberyl-CoA <=> 5-Carboxy-2-pentenoyl-CoA. 3-Oxo-5,6-dehydrosuberyl-CoA + CoA <=> 5-Carboxy-2-pentenoyl-CoA + Acetyl-CoA (R09839, EC 2.3.1.223). Catalysed by 2-(1,2-epoxy-1,2-dihydrophenyl)acetyl-CoA isomerase: LI98_11060, LI98_21320, LI98_33480.
* 5-Carboxy-2-pentenoyl-CoA <=> (3S)-3-Hydroxyadipyl-CoA. 5-Carboxy-2-pentenoyl-CoA + H2O <=> (3S)-3-Hydroxyadipyl-CoA (R06942, EC 4.2.1.17). Catalysed by enoyl-CoA hydratase: LI98_05205, LI98_11580, LI98_15620, LI98_23295, LI98_26105; 3-hydroxyacyl-CoA dehydrogenase / enoyl-CoA hydratase / 3-hydroxybutyryl-CoA epimerase: LI98_28295.
* (3S)-3-Hydroxyadipyl-CoA <=> 3-Oxoadipyl-CoA. (3S)-3-Hydroxyadipyl-CoA + NAD+ <=> 3-Oxoadipyl-CoA + NADH + H+ (R06941, EC 1.1.1.157, 1.1.1.35). Catalysed by 3-hydroxybutyryl-CoA dehydrogenase: LI98_04530, LI98_20395, LI98_20420, LI98_20425, LI98_33565; 3-hydroxyacyl-CoA dehydrogenase / enoyl-CoA hydratase / 3-hydroxybutyryl-CoA epimerase: LI98_28295.
* 3-Oxoadipyl-CoA <=> Succinyl-CoA. Succinyl-CoA + Acetyl-CoA <=> CoA + 3-Oxoadipyl-CoA (R00829, EC 2.3.1.16). Catalysed by acetyl-CoA acyltransferase: LI98_15000, LI98_23915, LI98_25725.

The pathway described above: Microbial metabolism in diverse environments - Mycolicibacterium smegmatis INHR2
KEGG pathway msh01120
Class: Pathway map
